# Citrate cycle (TCA cycle) - Francisella tularensis subsp. holarctica VT68
KEGG pathway ftv00020
Organism: Francisella tularensis subsp. holarctica VT68 (Prokaryotes > Bacteria > other Gammaproteobacteria > Francisella)
Projected from a reference pathway through KEGG orthologs, so not all of it need apply to this organism.
Class: Metabolism > Carbohydrate metabolism

Citrate cycle (TCA cycle, Krebs cycle) (module M00009, complete in this genome):
Step 1: Acetyl-CoA + Oxaloacetate <=> Citrate. Citrate + CoA <=> Acetyl-CoA + H2O + Oxaloacetate (R00351, EC 2.3.3.1). Catalysed by citrate synthase: gltA (CH67_58).
Step 2: Citrate <=> Isocitrate. Citrate <=> cis-Aconitate + H2O (R01325, EC 4.2.1.3). Catalysed by aconitate hydratase: acnA (CH67_40). Then: Isocitrate <=> cis-Aconitate + H2O (R01900, EC 4.2.1.3). Catalysed by aconitate hydratase: acnA. Alternatively: Citrate <=> Isocitrate (R01324, EC 4.2.1.3). Catalysed by aconitate hydratase: acnA.
Step 3: Isocitrate => 2-Oxoglutarate. Isocitrate + NADP+ <=> Oxalosuccinate + NADPH + H+ (R01899, EC 1.1.1.42). Catalysed by isocitrate dehydrogenase: CH67_901. Then: Oxalosuccinate <=> 2-Oxoglutarate + CO2 (R00268, EC 1.1.1.42). Catalysed by isocitrate dehydrogenase: CH67_901. Alternatively: Isocitrate + NADP+ <=> 2-Oxoglutarate + CO2 + NADPH + H+ (R00267, EC 1.1.1.42). Catalysed by isocitrate dehydrogenase: CH67_901.
Step 4: 2-Oxoglutarate + Enzyme N6-(lipoyl)lysine => [Dihydrolipoyllysine-residue succinyltransferase] S-succinyldihydrolipoyllysine. 2-Oxoglutarate + Thiamin diphosphate <=> 3-Carboxy-1-hydroxypropyl-ThPP + CO2 (R00621, EC 1.2.4.2). Catalysed by 2-oxoglutarate dehydrogenase E1 component: sucA (CH67_53). Then: 3-Carboxy-1-hydroxypropyl-ThPP + Enzyme N6-(lipoyl)lysine <=> [Dihydrolipoyllysine-residue succinyltransferase] S-succinyldihydrolipoyllysine + Thiamin diphosphate (R03316, EC 1.2.4.2). Catalysed by 2-oxoglutarate dehydrogenase E1 component: sucA. Alternatively: 2-Oxoglutarate + Enzyme N6-(lipoyl)lysine <=> [Dihydrolipoyllysine-residue succinyltransferase] S-succinyldihydrolipoyllysine + CO2 (R01700, EC 1.2.4.2). Catalysed by 2-oxoglutarate dehydrogenase E1 component: sucA.
Step 5: [Dihydrolipoyllysine-residue succinyltransferase] S-succinyldihydrolipoyllysine <=> Succinyl-CoA + Enzyme N6-(dihydrolipoyl)lysine. Succinyl-CoA + Enzyme N6-(dihydrolipoyl)lysine <=> CoA + [Dihydrolipoyllysine-residue succinyltransferase] S-succinyldihydrolipoyllysine (R02570, EC 2.3.1.61). Catalysed by 2-oxoglutarate dehydrogenase E2 component (dihydrolipoamide succinyltransferase): sucB (CH67_52).
Step 6: Enzyme N6-(dihydrolipoyl)lysine <=> Enzyme N6-(lipoyl)lysine. Enzyme N6-(dihydrolipoyl)lysine + NAD+ <=> Enzyme N6-(lipoyl)lysine + NADH + H+ (R07618, EC 1.8.1.4). Catalysed by dihydrolipoyl dehydrogenase: lpdA (CH67_597).
Step 7: Succinyl-CoA <=> Succinate. ATP + Succinate + CoA <=> ADP + Orthophosphate + Succinyl-CoA (R00405, EC 6.2.1.5). Catalysed by succinyl-CoA synthetase alpha subunit: sucD (CH67_1953); succinyl-CoA synthetase beta subunit: sucC (CH67_1952).
Step 8: Succinate <=> Fumarate. Quinone + Succinate <=> Hydroquinone + Fumarate (R02164, EC 1.3.5.1). Catalysed by succinate dehydrogenase flavoprotein subunit: sdhA (CH67_55); succinate dehydrogenase iron-sulfur subunit: CH67_54; succinate dehydrogenase cytochrome b subunit: sdhC (CH67_57); succinate dehydrogenase membrane anchor subunit: sdhD (CH67_56).
Step 9: Fumarate <=> (S)-Malate. (S)-Malate <=> Fumarate + H2O (R01082, EC 4.2.1.2). Catalysed by fumarate hydratase, class I: CH67_833; fumarate hydratase, class II: fumC (CH67_493).
Step 10: (S)-Malate <=> Oxaloacetate. (S)-Malate + NAD+ <=> Oxaloacetate + NADH + H+ (R00342, EC 1.1.1.37). Catalysed by malate dehydrogenase: mdh (CH67_1327).

Pyruvate oxidation, pyruvate => acetyl-CoA (module M00307, complete in this genome):
Step 1: Pyruvate + Thiamin diphosphate => 2-(alpha-Hydroxyethyl)thiamine diphosphate. Pyruvate + Thiamin diphosphate <=> 2-(alpha-Hydroxyethyl)thiamine diphosphate + CO2 (R00014, EC 1.2.4.1). Catalysed by pyruvate dehydrogenase E1 component: aceE (CH67_595).
Step 2: 2-(alpha-Hydroxyethyl)thiamine diphosphate + Enzyme N6-(lipoyl)lysine <=> [Dihydrolipoyllysine-residue acetyltransferase] S-acetyldihydrolipoyllysine + Thiamin diphosphate (R03270, EC 1.2.4.1). Catalysed by pyruvate dehydrogenase E1 component: aceE.
Step 3: [Dihydrolipoyllysine-residue acetyltransferase] S-acetyldihydrolipoyllysine <=> Acetyl-CoA + Enzyme N6-(dihydrolipoyl)lysine. Acetyl-CoA + Enzyme N6-(dihydrolipoyl)lysine <=> CoA + [Dihydrolipoyllysine-residue acetyltransferase] S-acetyldihydrolipoyllysine (R02569, EC 2.3.1.12). Catalysed by pyruvate dehydrogenase E2 component (dihydrolipoyllysine-residue acetyltransferase): aceF (CH67_596).
  Alternative to steps 1-3: Pyruvate => Acetyl-CoA. Pyruvate + CoA + NAD+ <=> Acetyl-CoA + CO2 + NADH + H+ (R00209, EC 1.2.1.104). Catalysed by pyruvate dehydrogenase E1 component: aceE; dihydrolipoyl dehydrogenase: lpdA; pyruvate dehydrogenase E2 component (dihydrolipoyllysine-residue acetyltransferase): aceF.
Step 4: Enzyme N6-(dihydrolipoyl)lysine <=> Enzyme N6-(lipoyl)lysine. Reaction R07618 (lpdA), as in step 6 of module M00009.

Further reactions:
  Oxaloacetate => Phosphoenolpyruvate. ATP + Oxaloacetate <=> ADP + Phosphoenolpyruvate + CO2 (R00341, EC 4.1.1.49). Catalysed by phosphoenolpyruvate carboxykinase (ATP): CH67_2018.

Modules complete in this genome:
  Citrate cycle, first carbon oxidation, oxaloacetate => 2-oxoglutarate (M00010)
  Citrate cycle, second carbon oxidation, 2-oxoglutarate => oxaloacetate (M00011)
  Gluconeogenesis, oxaloacetate => fructose-6P (M00003)
  Citrate cycle (TCA cycle, Krebs cycle) (M00009)
  Pyruvate oxidation, pyruvate => acetyl-CoA (M00307)
